O-Antigen nucleotide sugar biosynthesis - Klebsiella pneumoniae subsp. pneumoniae KPNIH27
KEGG pathway kpz00541
Organism: Klebsiella pneumoniae subsp. pneumoniae KPNIH27 (Prokaryotes > Bacteria > Enterobacteria > Klebsiella)
Derived from the reference map by orthology, which does not show that the pathway is active here.
Class: Metabolism > Glycan biosynthesis and metabolism

The O-antigen is a repetitive glycan polymer with a repeat unit of two to six sugar residues, and comprises the outermost and immunogenic domain of the lipopolysaccharide (map00540). Most of the sugar residues are derived from nucleotide sugars and the genes for their biosynthesis seem to be well conserved among Gram-negative bacterial species. They include UDP-sugars synthesized from Glc-1P via UDP-Glc or from GlcNAc-1P via UDP-GlcNAc, GDP-sugars synthesized from Fru-6P via GDP-Man, and dTDP-sugars and CDP-sugars synthesized from Glc-1P via dTDP-Glc and CDP-Glc, respectively. CMP-sugars are also synthesized from UDP-GlcNAc. The O-antigen nucleotide sugar biosynthesis genes often form gene clusters with glycosyltransferase genes and other processing genes such as for translocation and polymerization.

dTDP-D-Fuc4NAc biosynthesis, Glc-1P => dTDP-D-Fuc4NAc (module M01025, complete in this genome)
1) D-Glucose 1-phosphate => dTDP-glucose. dTTP + D-Glucose 1-phosphate <=> Diphosphate + dTDP-glucose (R02328, EC 2.7.7.24). Catalysed by glucose-1-phosphate thymidylyltransferase: KPNIH27_00745.
2) dTDP-glucose => dTDP-4-oxo-6-deoxy-D-glucose. dTDP-glucose <=> dTDP-4-oxo-6-deoxy-D-glucose + H2O (R06513, EC 4.2.1.46). Catalysed by dTDP-glucose 4,6-dehydratase: KPNIH27_00740.
3) dTDP-4-oxo-6-deoxy-D-glucose => dTDP-4-amino-4,6-dideoxy-D-galactose. dTDP-4-amino-4,6-dideoxy-D-galactose + 2-Oxoglutarate <=> dTDP-4-oxo-6-deoxy-D-glucose + L-Glutamate (R04438, EC 2.6.1.59). Catalysed by dTDP-4-amino-4,6-dideoxygalactose transaminase: KPNIH27_00755.
4) dTDP-4-amino-4,6-dideoxy-D-galactose => dTDP-4-acetamido-4,6-dideoxy-alpha-D-galactose. Acetyl-CoA + dTDP-4-amino-4,6-dideoxy-D-galactose <=> CoA + dTDP-4-acetamido-4,6-dideoxy-alpha-D-galactose (R10142, EC 2.3.1.210). Catalysed by dTDP-4-amino-4,6-dideoxy-D-galactose acyltransferase: KPNIH27_00750.

UDP-ManNAcA biosynthesis, UDP-GlcNAc => UDP-ManNAcA (module M01014, complete in this genome)
1) UDP-N-acetyl-alpha-D-glucosamine <=> UDP-N-acetyl-D-mannosamine (R00420, EC 5.1.3.14). Catalysed by UDP-N-acetylglucosamine 2-epimerase (non-hydrolysing): KPNIH27_00730.
2) UDP-N-acetyl-D-mannosamine => UDP-N-acetyl-D-mannosaminouronate. UDP-N-acetyl-D-mannosamine + 2 NAD+ + H2O <=> UDP-N-acetyl-D-mannosaminouronate + 2 NADH + 2 H+ (R03317, EC 1.1.1.336). Catalysed by UDP-N-acetyl-D-mannosaminuronic acid dehydrogenase: wecC (KPNIH27_00735).

Further reactions
UDP-glucose => UDP-glucuronate. UDP-glucose + H2O + 2 NAD+ <=> UDP-glucuronate + 2 NADH + 2 H+ (R00286, EC 1.1.1.22). Catalysed by UDPglucose 6-dehydrogenase: KPNIH27_17000.
D-Glucose 1-phosphate <=> UDP-glucose. UTP + D-Glucose 1-phosphate <=> Diphosphate + UDP-glucose (R00289, EC 2.7.7.9). Catalysed by UTP--glucose-1-phosphate uridylyltransferase: KPNIH27_17070, KPNIH27_15275.
N-Acetyl-alpha-D-glucosamine 1-phosphate => UDP-N-acetyl-alpha-D-glucosamine. UTP + N-Acetyl-alpha-D-glucosamine 1-phosphate <=> Diphosphate + UDP-N-acetyl-alpha-D-glucosamine (R00416, EC 2.7.7.23). Catalysed by bifunctional UDP-N-acetylglucosamine pyrophosphorylase / glucosamine-1-phosphate N-acetyltransferase: glmU (KPNIH27_25350).

Other genes on the map
KPNIH27_07495: UDP-galactose-4-epimerase [K01784; EC 5.1.3.2]
KPNIH27_16975: UDP-galactopyranose mutase [K01854; EC 5.4.99.9]
KPNIH27_16995: hypothetical protein [K08679; EC 5.1.3.6]
KPNIH27_11785: mannose-6-phosphate isomerase [K01809; EC 5.3.1.8]

Compounds on the reference map, across all species
UDP-glucose; UDP-N-acetyl-alpha-D-glucosamine; UDP-alpha-D-galactose; D-Fructose 6-phosphate; GDP-mannose; D-Glucose 1-phosphate; CMP-N-acetylneuraminate; UDP-glucuronate; UDP-N-acetyl-D-galactosamine; N-Acetylneuraminate; D-Mannose 6-phosphate; GDP-L-fucose; CDP-glucose; UDP-D-galacturonate; D-Mannose 1-phosphate; N-Acetyl-D-mannosamine; dTDP-4-dehydro-beta-L-rhamnose; dTDP-glucose; UDP-N-acetyl-D-mannosamine; CDP-4-dehydro-6-deoxy-D-glucose; GDP-4-dehydro-6-deoxy-D-mannose; CDP-abequose; UDP-L-iduronate; GDP-6-deoxy-D-talose; GDP-6-deoxy-D-mannose; dTDP-6-deoxy-beta-L-talose; dTDP-L-rhamnose; CDP-3,6-dideoxy-D-glucose; CDP-3,6-dideoxy-D-mannose; UDP-alpha-D-galactofuranose; dTDP-4-amino-4,6-dideoxy-D-glucose; CDP-4-dehydro-3,6-dideoxy-D-glucose; dTDP-4-amino-4,6-dideoxy-D-galactose; N-Acetyl-alpha-D-glucosamine 1-phosphate; UDP-N-acetyl-2-amino-2-deoxy-D-glucuronate; UDP-2-acetamido-4-dehydro-2,6-dideoxyglucose; UDP-2-acetamido-4-amino-2,4,6-trideoxy-alpha-D-glucose; dTDP-4-acetamido-4,6-dideoxy-D-glucose; UDP-N-acetyl-D-mannosaminouronate; dTDP-D-fucose; dTDP-4-oxo-6-deoxy-D-glucose; dTDP-3-oxo-6-deoxy-D-glucose; dTDP-3-amino-3,6-dideoxy-D-glucose; UDP-N-acetyl-D-galactosaminuronic acid; CDP-4-dehydro-3,6-dideoxy-D-glucose epimer; CDP-ascarylose; UDP-2,3-diacetamido-2,3-dideoxy-alpha-D-glucuronate; UDP-2,3-diacetamido-2,3-dideoxy-alpha-D-mannuronate; UDP-2-acetamido-2,6-dideoxy-beta-L-arabino-hexos-4-ulose; dTDP-3-amino-3,6-dideoxy-alpha-D-galactopyranose; dTDP-3-dehydro-6-deoxy-alpha-D-galactopyranose; UDP-4-amino-4,6-dideoxy-N-acetyl-beta-L-altrosamine; UDP-2,4-bis(acetamido)-2,4,6-trideoxy-beta-L-altropyranose; 2,4-Bis(acetamido)-2,4,6-trideoxy-beta-L-altropyranose; Pseudaminic acid; CMP-pseudaminic acid; dTDP-3-acetamido-3,6-dideoxy-alpha-D-galactopyranose; UDP-2-acetamido-3-amino-2,3-dideoxy-alpha-D-glucuronate; UDP-2-acetamido-2-deoxy-alpha-D-ribo-hex-3-uluronate; dTDP-4-acetamido-4,6-dideoxy-alpha-D-galactose; GDP-4-dehydro-3,6-dideoxy-alpha-D-mannose; GDP-beta-L-colitose; GDP-4-amino-4,6-dideoxy-alpha-D-mannose; GDP-4-acetamido-4,6-dideoxy-alpha-D-mannose; dTDP-alpha-D-fucofuranose; UDP-2-acetamido-2,6-dideoxy-beta-L-talose; UDP-2-acetamido-2,6-dideoxy-beta-L-lyxo-4-hexulose; UDP-N-acetyl-beta-L-fucosamine; UDP-2-acetamido-2-deoxy-alpha-D-galacturonamide; UDP-2,3-dideoxy-2-acetamido-3-acetamidino-alpha-D-mannuronic acid; UDP-2-acetamido-4-(D-alanylamino)-2,4,6-trideoxy-alpha-D-glucopyranose; UDP-2-acetamido-4-(D-alanylamino)-2,4,6-trideoxy-alpha-D-mannopyranose; 2-Acetamido-4-(D-alanylamino)-2,4,6-trideoxy-D-mannopyranose; 5-N-Acetyl-7-N-(D-alanyl)-legionaminic acid; CMP-5-N-acetyl-7-N-(D-alanyl)-legionaminic acid; UDP-2,4-diacetamido-2,4,6-trideoxy-beta-L-idose; UDP-2,4-diacetamido-2,4,6-trideoxy-beta-L-gulose; 2,4-Diacetamido-2,4,6-trideoxy-beta-L-gulose; 5,7-Diacetamido-3,5,7,9-tetradeoxy-L-glycero-D-galacto-non-2-ulosonic acid; CMP-5,7-diacetamido-3,5,7,9-tetradeoxy-L-glycero-D-galacto-non-2-ulosonic acid; dTDP-3-acetamido-3,6-dideoxy-alpha-D-glucose; UDP-2-acetamido-2,6-dideoxy-beta-L-mannose; UDP-2-acetamido-2,6-dideoxy-beta-L-glucose; UDP-2-acetamido-2,6-dideoxy-alpha-D-galactose; UDP-2-acetamido-2,6-dideoxy-alpha-D-glucose; UDP-2,6-dideoxy-2-acetamidino-beta-L-galactose; UDP-4-amino-4,6-dideoxy-N-acetyl-beta-L-idosamine; GDP-N-formyl-alpha-D-perosamine; UDP-2-acetamido-4-amino-2,4,6-trideoxy-D-galactose; UDP-2-acetamido-2-deoxy-L-altruronic acid

Modules complete in this genome
ADP-LDmanHep biosynthesis, sedoheptulose-7P => ADP-LDmanHep (M00064)
Und-P-alpha-L-Ara4N biosynthesis, UDP-Glc => UDP-L-Ara4FN => Und-P-alpha-L-Ara4N (M00761)
UDP-ManNAcA biosynthesis, UDP-GlcNAc => UDP-ManNAcA (M01014)
dTDP-D-Fuc4NAc biosynthesis, Glc-1P => dTDP-D-Fuc4NAc (M01025)

Related pathways
Amino sugar and nucleotide sugar metabolism
